ec042 (PaulineGHG/aucomana): pentose phosphate pathway (partial)
Organism: an organism or community that the file does not name
3 reactions and 3 genes.

1. ribulose-phosphate 3-epimerase
   D-ribulose 5-phosphate <-> D-xylulose 5-phosphate  (cytosol)
   Genes: EC042_3647

2. transketolase 2
   D-sedoheptulose 7-phosphate + D-glyceraldehyde 3-phosphate <-> D-ribose 5-phosphate + D-xylulose 5-phosphate  (cytosol)
   Genes: (EC042_2664) or (EC042_3144)

3. transketolase 2
   D-erythrose 4-phosphate + D-xylulose 5-phosphate <-> β-D-fructofuranose 6-phosphate + D-glyceraldehyde 3-phosphate  (cytosol)
   Genes: (EC042_2664) or (EC042_3144)

Genes: EC042_2664, EC042_3144, EC042_3647